Rectum.out.p_ctg.gfa.seq.fa.len.circular.fa.192 (ParkinsonLab/ChickenGIT_modeling): glycogen biosynthesis III (from alpha-maltose 1-phosphate)
Organism: an organism or community that the file does not name
5 reactions and 2 genes.

reaction | equation | compartment | EC | gene rule | PMID
rxn00704_c0: alpha-D-Glucose 1-phosphate 1,6-phosphomutase | Glucose-1-phosphate <=> D-glucose-6-phosphate | cytosol | 5.4.2.2, 2.7.5.1 | Rectum_out_p_ctg_gfa_seq_fa_len_circular_558043_559362 | -
rxn00778_c0: D-Ribose 1,5-phosphomutase | Ribose 1-phosphate <=> ribose-5-phosphate | cytosol | 5.4.2.7, 2.7.5.6 | Rectum_out_p_ctg_gfa_seq_fa_len_circular_558043_559362 or Rectum_out_p_ctg_gfa_seq_fa_len_circular_656106_654943 | -
rxn02379_c0: alpha-D-Hexose 1-phosphate 1,6-phosphomutase | alpha-D-Hexose 1-phosphate <=> alpha-D-Hexose 6-phosphate | cytosol | 5.4.2.2, 2.7.5.1 | Rectum_out_p_ctg_gfa_seq_fa_len_circular_558043_559362 | -
rxn12204_c0: alpha-D-glucose 1,6-phosphomutase | Glucose-1-phosphate <=> beta-D-Glucose 6-phosphate | cytosol | 5.4.2.2, 2.7.5.1 | Rectum_out_p_ctg_gfa_seq_fa_len_circular_558043_559362 | -
rxn15115_c0: D-Ribose 1,5-phosphomutase | Ribose 1-phosphate <=> alpha-D-Ribose 5-phosphate | cytosol | 5.4.2.7, 2.7.5.6 | Rectum_out_p_ctg_gfa_seq_fa_len_circular_558043_559362 or Rectum_out_p_ctg_gfa_seq_fa_len_circular_656106_654943 | -

Genes: Rectum_out_p_ctg_gfa_seq_fa_len_circular_558043_559362, Rectum_out_p_ctg_gfa_seq_fa_len_circular_656106_654943